546269.21 (emmamglass/ProbioticsAndWomensHealth): Tryptophan metabolism
Organism: Filifactor alocis ATCC 35896
10 reactions and 5 genes.
The model file names no subsystems; reactions are grouped by the subsystem or pathway that their identifiers have in BiGG, VMH, KEGG or MetaCyc, so a group may be only a fragment of its pathway.
The model names genes by KEGG entries, such as faa:HMPREF0389_01027. These are probably homologs, not this organism's own genes.

- 5-Hydroxyindoleacetaldehyde + H2O + NAD <-> 5-Hydroxyindoleacetate + NADH + 2 H+ in the cytosol. 5-Hydroxyindoleacetaldehyde:NAD+ oxidoreductase (EC 1.2.1.3), encoded by faa:HMPREF0389_01027.
- Indoleacetaldehyde + H2O + NAD <-> Indoleacetate + NADH + 2 H+ in the cytosol. Indole-3-acetaldehyde:NAD+ oxidoreductase (EC 1.2.1.3), encoded by faa:HMPREF0389_01027.
- o-Aminomuconate + H2O -> NH3 + 4-Oxalocrotonate in the cytosol. 2-Aminomuconate Aminohydrolase (EC 3.5.99.5), encoded by sufl:FIL70_14010.
- Indole-3-acetamide + H2O -> NH3 + Indoleacetate in the cytosol. Indole Acetamide Hydrolase (EC 3.5.1.4), encoded by lagg:B0E33_10030 or pbk:Back11_42930.
- 5-Hydroxy-N-formylkynurenine + H2O <-> 5-Hydroxykynurenine + Formate + H+ in the cytosol. Aryl-formylamine amidohydrolase (EC 3.5.1.9), encoded by gfe:Gferi_13145.
- N-Formylkynurenine + H2O <-> L-Kynurenine + Formate + H+ in the cytosol. Arylformamidase (EC 3.5.1.9), encoded by gfe:Gferi_13145.
- Formylanthranilate + H2O <-> Anthranilate + Formate + H+ in the cytosol. N-Formylanthranilate amidohydrolase (EC 3.5.1.9), encoded by gfe:Gferi_13145.
- L-Kynurenine + H2O -> L-Alanine + H+ + Anthranilate in the cytosol. L-Kynurenine hydrolase (EC 3.7.1.3), no gene assigned.
- O2 + L-Tryptophan -> N-Formylkynurenine in the cytosol. L-tryptophan:oxygen 2,3-oxidoreductase (decyclizing) (EC 1.13.11.11, 1.13.11.52), no gene assigned.
- NAD + CoA + 2-Oxoadipate <-> Glutaryl-CoA + NADH + CO2 in the cytosol. 2-Oxoadipate Dehydrogenase Complex (EC 1.2.4.2, 1.8.1.4, 2.3.1.61), no gene assigned.